Path2Models BMID000000140509: Galactose metabolism
Organism: Pedobacter saltans (strain ATCC 51119 / DSM 12145 / JCM 21818 / LMG 10337 / NBRC 100064 / NCIMB 13643)
23 reactions and 23 genes.
The model assigns no subsystems; reactions are grouped by the KEGG pathway of their KEGG reaction, so a group may be only a fragment of its pathway. Arrows are two-way because the pipeline did not curate directions.

reaction | equation | compartment | EC | gene rule | PMID
MNXR14890_i: ATP:alpha-D-glucose 6-phosphotransferase | H(+) + alpha-D-glucose 6-phosphate(2-) + ADP <=> ATP + alpha-D-glucose | intracellular | 2.7.1.1, 2.7.1.2 | Pedsa_1808 or Pedsa_3542 or Pedsa_3756 or Pedsa_2853 | -
MNXR35625_i: Lactose galactohydrolase | H2O + lactose <=> D-galactopyranose + alpha-D-glucose | intracellular | 3.2.1.108, 3.2.1.23 | Pedsa_0469 or Pedsa_2187 or Pedsa_3164 | -
MNXR14892_i: alpha-D-Glucose 6-phosphate phosphohydrolase | H2O + alpha-D-glucose 6-phosphate(2-) <=> phosphate + alpha-D-glucose | intracellular | 3.1.3.9 | Pedsa_1808 or Pedsa_2853 or Pedsa_3542 or Pedsa_3756 | -
MNXR35877_i: R03634 | raffinose + D-galactopyranose <=> stachyose + H2O | intracellular | 3.2.1.22 | Pedsa_0496 or Pedsa_2573 or Pedsa_3616 | -
MNXR59878_i: R05549 | melibiose + D-galactopyranose <=> manninotriose + H2O | intracellular | 3.2.1.22 | Pedsa_0496 or Pedsa_2573 or Pedsa_3616 | -
MNXR32322_i: Raffinose galactohydrolase | H2O + raffinose <=> sucrose + D-galactopyranose | intracellular | 3.2.1.22 | Pedsa_0496 or Pedsa_2573 or Pedsa_3616 | -
MNXR31560_i: Galactosylglycerol galactohydrolase | H2O + 3-beta-D-galactosyl-sn-glycerol <=> alditol + D-galactopyranose | intracellular | 3.2.1.22 | Pedsa_0496 or Pedsa_2573 or Pedsa_3616 | -
MNXR31168_i: Epimelibiose galactohydrolase | H2O + Epimelibiose <=> D-mannopyranose + D-galactopyranose | intracellular | 3.2.1.22 | Pedsa_0496 or Pedsa_2573 or Pedsa_3616 | -
MNXR55703_i: Melibiitol galactohydrolase | H2O + 1-O-β-D-glucopyranosyl-D-mannitol <=> D-glucitol + D-galactopyranose | intracellular | 3.2.1.22 | Pedsa_0496 or Pedsa_2573 or Pedsa_3616 | -
MNXR31508_i: 3-O-alpha-D-Galactosyl-1D-myo-inositol galactohydrolase | H2O + alpha-D-galactosyl-(1->3)-1D-myo-inositol <=> myo-inositol + D-galactopyranose | intracellular | 3.2.1.22 | Pedsa_0496 or Pedsa_2573 or Pedsa_3616 | -
MNXR32659_i: ATP:D-galactose 1-phosphotransferase | H(+) + alpha-D-galactose 1-phosphate(2-) + ADP <=> ATP + D-galactopyranose | intracellular | 2.7.1.6 | Pedsa_0637 | -
MNXR59222_i: Galactan galactohydrolase | H2O + galactan <=> galactan + D-galactopyranose | intracellular | 3.2.1.23 | Pedsa_0469 or Pedsa_2187 or Pedsa_3164 | -
MNXR31035_i: melibiose galactohydrolase | melibiose + H2O <=> D-glucopyranose + D-galactopyranose | intracellular | 3.2.1.20, 3.2.1.22 | Pedsa_0496 or Pedsa_2573 or Pedsa_3616 | -
MNXR55928_i: sucrose glucohydrolase | sucrose + H2O <=> beta-D-fructofuranose + D-glucopyranose | intracellular | 3.2.1.10, 3.2.1.20, 3.2.1.26, 3.2.1.48 | Pedsa_0519 or Pedsa_3749 | -
MNXR4173_i: ATP:D-tagatose-6-phosphate 1-phosphotransferase | H(+) + D-tagatose 1,6-bisphosphate + ADP <=> ATP + D-tagatofuranose 6-phosphate(2-) | intracellular | 2.7.1.11, 2.7.1.144, 2.7.1.145, 2.7.1.56 | Pedsa_1833 or Pedsa_3001 | -
MNXR59463_i: CTP:D-Tagatose 6-phosphate 1-phosphotransferase | 2 H(+) + D-tagatose 1,6-bisphosphate + CDP <=> CTP(3-) + D-tagatofuranose 6-phosphate(2-) | intracellular | 2.7.1.11 | Pedsa_1833 or Pedsa_3001 | -
MNXR59464_i: UTP:D-Tagatose 6-phosphate 1-phosphotransferase | 2 H(+) + D-tagatose 1,6-bisphosphate + UDP <=> UTP (3-) + D-tagatofuranose 6-phosphate(2-) | intracellular | 2.7.1.11 | Pedsa_1833 or Pedsa_3001 | -
MNXR59465_i: ITP:D-Tagatose 6-phosphate 1-phosphotransferase | 2 H(+) + D-tagatose 1,6-bisphosphate + IDP <=> ITP(3-) + D-tagatofuranose 6-phosphate(2-) | intracellular | 2.7.1.11 | Pedsa_1833 or Pedsa_3001 | -
MNXR55540_i: UTP:alpha-D-galactose-1-phosphate uridylyltransferase | H(+) + diphosphate(3-) + UDP-alpha-D-galactose <=> H(+) + UTP (3-) + alpha-D-galactose 1-phosphate(2-) | intracellular | 2.7.7.10 | Pedsa_0636 or MetaCyc_GHB2_649_MONOMER | -
MNXR56013_i: UDP-glucose:alpha-D-galactose-1-phosphate uridylyltransferase | alpha-D-galactose 1-phosphate(2-) + UDP-D-glucose(2-) <=> alpha-D-glucose 1-phosphate(2-) + UDP-alpha-D-galactose | intracellular | 2.7.7.12 | Pedsa_0636 or MetaCyc_GHB2_649_MONOMER | -
MNXR34277_i: alpha-D-Glucose 1-phosphate 1,6-phosphomutase | alpha-D-glucose 6-phosphate(2-) <=> alpha-D-glucose 1-phosphate(2-) | intracellular | 5.4.2.10, 5.4.2.2, 5.4.2.5, 5.4.2.6, 5.4.2.8 | MetaCyc_GHB2_53_MONOMER or MetaCyc_GHB2_1511_MONOMER | -
MNXR55998_i: UDP-glucose 4-epimerase | UDP-D-glucose(2-) <=> UDP-alpha-D-galactose | intracellular | 5.1.3.2 | Pedsa_3847 or MetaCyc_GHB2_3914_MONOMER | -
MNXR59797_i: N-acetyl-D-galactosamine 6-phosphate amidohydrolase | H2O + N-acetyl-D-galactosamine 6-phosphate <=> acetate + D-galactosamine 6-phosphate | intracellular | 3.5.1.25 | MetaCyc_GHB2_745_MONOMER or MetaCyc_GHB2_1817_MONOMER | -

Genes: Pedsa_1808, Pedsa_3542, Pedsa_3756, Pedsa_2853, Pedsa_0496, Pedsa_2573, Pedsa_3616, Pedsa_1833, Pedsa_3001, Pedsa_0519, Pedsa_3749, Pedsa_0469, Pedsa_2187, Pedsa_3164, Pedsa_3847, MetaCyc_GHB2_3914_MONOMER, Pedsa_0636, MetaCyc_GHB2_649_MONOMER, Pedsa_0637, MetaCyc_GHB2_53_MONOMER, MetaCyc_GHB2_1511_MONOMER, MetaCyc_GHB2_745_MONOMER, MetaCyc_GHB2_1817_MONOMER